KBase model GCF_000164675.2, a genome-scale metabolic model of Streptococcus parasanguinis ATCC 15912: subsystems with one or two reactions
The model file names no subsystems; reactions are grouped by the subsystem or pathway that their identifiers have in BiGG, VMH, KEGG or MetaCyc, so a group may be only a fragment of its pathway.

- H2O + Isochorismate => Pyruvate + 2,3-Dihydroxy-2,3-dihydrobenzoate in the cytosol. Isochorismate pyruvate-hydrolase (EC 3.3.2.1), encoded by HMPREF0833_RS00190.
Subsystem: Biosynthesis of siderophore group nonribosomal peptides

- S-Ribosylhomocysteine => Homocysteine + 4-5-dihydroxy-2-3-pentanedione in the cytosol. S-ribosylhomocysteine lyase (EC 4.4.1.21), encoded by HMPREF0833_RS10070.
Subsystem: S-adenosyl-L-methionine cycle I

- H2O + PPi => 2 Phosphate + H+ in the cytosol. diphosphate phosphohydrolase (EC 3.6.1.1), encoded by HMPREF0833_RS04820.
Subsystem: (aminomethyl)phosphonate degradation

- H2S2O3 + O-Acetyl-L-serine + trdrd => Acetate + H+ + Sulfite + L-Cysteine + trdox in the cytosol. O3-acetyl-L-serine:thiosulfate 2-amino-2-carboxyethyltransferase (reducing, L-cysteine-forming) (EC 2.5.1.47, 2.5.1.49), encoded by cysK.
Subsystem: Cysteine Metabolism

- ATP + Acetate <=> ADP + Acetylphosphate in the cytosol. ATP:acetate phosphotransferase (EC 2.7.2.1, 2.7.2.15), encoded by HMPREF0833_RS08335.
- Phosphate + Acetyl-CoA <=> CoA + Acetylphosphate in the cytosol. acetyl-CoA:phosphate acetyltransferase (EC 2.3.1.8), encoded by pta.
Subsystem: Taurine and hypotaurine metabolism

- H2O [cytosol] => H2O [extracellular space]. H2Ot5, no gene assigned.
Subsystem: Transport, Vacuolar

- H2O + Inositol 1-phosphate => Phosphate + L-Inositol in the cytosol. 1D-myo-Inositol 1-phosphate phosphohydrolase (EC 3.1.3.25), encoded by HMPREF0833_RS01370.
- H2O + Inositol 4-phosphate => Phosphate + L-Inositol in the cytosol. 1D-myo-Inositol 4-phosphate phosphohydrolase (EC 3.1.3.25), encoded by HMPREF0833_RS01370.
Subsystem: Inositol phosphate metabolism

- S-Dihydroorotate + Menaquinone 8 => Orotate + Menaquinol 8 in the cytosol. dihydroorotic acid (menaquinone-8) (EC 1.3.3.1), encoded by HMPREF0833_RS02115 and HMPREF0833_RS02110 and HMPREF0833_RS05925.
Subsystem: Purine and Pyrimidine Biosynthesis

- NAD + CoA + Acetaldehyde <=> NADH + Acetyl-CoA + H+ in the cytosol. acetaldehyde:NAD+ oxidoreductase (CoA-acetylating) (EC 1.2.1.10), encoded by adhE.
- 2-Oxoglutarate + L-Phenylalanine <=> L-Glutamate + Phenylpyruvate in the cytosol. L-Phenylalanine:2-oxoglutarate aminotransferase (EC 2.6.1.1, 2.6.1.5, 2.6.1.57), encoded by HMPREF0833_RS07460.
Subsystem: Phenylalanine metabolism

- UDP-N-acetyl-D-mannosamine + Undecaprenyl diphospho N-acetyl-glucosamine <=> UDP + N-Acetyl-beta-D-mannosaminyl-1,4-N-acetyl-D- glucosaminyldiphosphoundecaprenol in the cytosol. UDP-N-acetyl-D-mannosamine:N-acetyl-beta-D-glucosaminyldiphosphoundecaprenol beta-1,4-N-acetylmannosaminyltransferase (EC 2.4.1.187), encoded by HMPREF0833_RS06775.
Subsystem: poly(ribitol phosphate) wall teichoic acid biosynthesis I (B. subtilis)

- L-Lactate + Ubiquinone-8 => Pyruvate + Ubiquinol-8 in the cytosol. lactate oxidation (EC 1.1.2.3), encoded by HMPREF0833_RS00645 and HMPREF0833_RS02245.
- L-Lactate + Menaquinone 8 => Pyruvate + Menaquinol 8 in the cytosol. L-Lactate dehydrogenase (menaquinone) (EC 1.1.2.3), encoded by HMPREF0833_RS00645 and HMPREF0833_RS02245.
Subsystem: Oxidative Phosphorylation

- Glycerol-3-phosphate + strcoa => CoA + 1-octadecanoyl-sn-glycerol 3-phosphate in the cytosol. acyl-CoA:sn-glycerol-3-phosphate 1-O-acyltransferase (EC 2.3.1.15), encoded by plsY and plsX.
Subsystem: superpathway of phospholipid biosynthesis I (bacteria)

- Sedoheptulose 1,7-bisphosphate <=> Glycerone-phosphate + D-Erythrose4-phosphate in the cytosol. Sedoheptulose 1,7-bisphosphate D-glyceraldehyde-3-phosphate-lyase (EC 4.1.2.-, 4.1.2.13), encoded by HMPREF0833_RS09465.
- Phosphate + D-fructose-6-phosphate => H2O + Acetylphosphate + D-Erythrose4-phosphate in the cytosol. D-fructose-6-phosphate D-erythrose-4-phosphate-lyase (adding phosphate; acetyl-phosphate-forming) (EC 4.1.2.22), encoded by HMPREF0833_RS05630.
Subsystem: Carbon fixation in photosynthetic organisms

- ATP + NH3 + Undecaprenyl-diphospho-N-acetylmuramoyl-(N-acetylglucosamine)-L-alanyl-D-glutamyl-L-lysyl-D-alanyl-D-alanine => ADP + Phosphate + H+ + Undecaprenyl-diphospho-N-acetylmuramoyl-(N-acetylglucosamine)-L-alanyl-D-glutaminyl-L-lysyl-D-alanyl-D-alanine in the cytosol. Undecaprenyl-diphospho-N-acetylmuramoyl-(N-acetylglucosamine)- (EC 6.3.1.2), encoded by glnA.
Subsystem: Peptidoglycan Metabolism

- H2O + Acetyl-CoA + Acetoacetyl-CoA => CoA + H+ + HMG-CoA in the cytosol. acetyl-CoA:acetoacetyl-CoA C-acetyltransferase (thioester-hydrolysing, carboxymethyl-forming) (EC 2.3.3.10, 4.1.3.5), encoded by HMPREF0833_RS06010.
Subsystem: Synthesis and degradation of ketone bodies

- UTP + Glucose-1-phosphate <=> PPi + UDP-glucose in the cytosol. UTP:alpha-D-glucose-1-phosphate uridylyltransferase (EC 2.7.7.9), encoded by galU.
- NADP + L-Lyxitol <=> NADPH + H+ + L-Arabinose in the cytosol. L-Arabitol:NADP+ 1-oxidoreductase (EC 1.1.1.21), encoded by HMPREF0833_RS09940.
Subsystem: Pentose and glucuronate interconversions

- NAD + BDOH <=> NADH + H+ + ACTN in the cytosol. (R,R)-Butane-2,3-diol:NAD+ oxidoreductase (EC 1.1.1.4), encoded by HMPREF0833_RS01935 or HMPREF0833_RS05360.
- NAD + ACTN <=> NADH + H+ + DTYL in the cytosol. Acetoin:NAD+ oxidoreductase (EC 1.1.1.-, 1.1.1.304, 1.1.1.5), encoded by HMPREF0833_RS01935.
Subsystem: Butanoate metabolism

- ATP + Lipoate <=> PPi + Lipoyl-AMP in the cytosol. ATP:lipoate adenylyltransferase (EC 2.7.7.63), encoded by HMPREF0833_RS02590.
Subsystem: Lipoic acid metabolism

- 2 H+ + 2 O2- => O2 + H2O2 in the cytosol. Superoxide:superoxide oxidoreductase (EC 1.15.1.1), encoded by sodA.
Subsystem: superoxide radicals degradation

- H2O + GTP => Formate + H+ + 7,8-Dihydroneopterin 3'-triphosphate in the cytosol. GTP 7,8-8,9-dihydrolase (EC 3.5.4.16), encoded by folE.
- 1-4-Dihydroxy-2-naphthoate + Farnesylfarnesylgeraniol => CO2 + PPi + 2-Demethylmenaquinol 8 in the cytosol. 1,4-dihydroxy-2-naphthoate octaprenyltransferase (EC 2.5.1.74), no gene assigned.
Subsystem: superpathway of chorismate metabolism

- 2-Oxo-6-aminocaproate => H2O + H+ + delta1-Piperideine-2-carboxylate in the cytosol. 6-Amino-2-oxohexanoate cyclation, no gene assigned.
Subsystem: Lysine degradation

- H+ + H2CO3 <=> H2O + CO2 in the cytosol. carbonate hydro-lyase (carbon-dioxide-forming) (EC 4.2.1.1), encoded by HMPREF0833_RS06460.
Subsystem: Nitrogen metabolism

- Fumarate + Menaquinol 8 <=> Succinate + Menaquinone 8 in the cytosol. fumarate reductase (EC 1.3.99.1), encoded by HMPREF0833_RS03845.
- Fumarate + 2-Demethylmenaquinol 8 <=> Succinate + 2-Demethylmenaquinone 8 in the cytosol. fumarate reductase (EC 1.3.99.1), encoded by HMPREF0833_RS03845.
Subsystem: Citric Acid Cycle

- Isopentenyldiphosphate + Farnesyldiphosphate => PPi + H+ + trans,trans,cis-Geranylgeranyl diphosphate in the cytosol. Farnesyl diphosphate:Isopentenyl diphosphate farnesyl cistransferase (EC 2.5.1.-), encoded by HMPREF0833_RS08775.
Subsystem: rubber biosynthesis

- NAD + 6-Phospho-D-gluconate <=> NADH + CO2 + D-Ribulose5-phosphate in the cytosol. rxn11040 (EC 1.1.1.343, 1.1.1.44), encoded by gndA.
Subsystem: heterolactic fermentation

- ADP [cytosol] + Phosphate [cytosol] + 4 H+ [extracellular space] <=> H2O [cytosol] + ATP [cytosol] + 3 H+ [cytosol]. F(1)-ATPase (EC 3.6.3.14, 7.1.2.2), encoded by HMPREF0833_RS01100 and atpD and atpA and HMPREF0833_RS01110 and HMPREF0833_RS01120.
Subsystem: ATP biosynthesis

- H2O + Salicin-6P => D-glucose-6-phosphate + Saligenin in the cytosol. 6-phospho-beta-glucosidase, encoded by HMPREF0833_RS01730 and HMPREF0833_RS05850.
Subsystem: Carbohydrates and related molecules

- L-Alanine <=> D-Alanine in the cytosol. alanine racemase (EC 5.1.1.1), encoded by alr.
- ATP + 2 D-Alanine => ADP + Phosphate + H+ + Ala-Ala in the cytosol. D-AlanineD-Alanine ligase (ADP-forming) (EC 6.3.2.4), no gene assigned.
Subsystem: D-Alanine metabolism

- NAD + CoA + ACTN <=> NADH + Acetyl-CoA + H+ + Acetaldehyde in the cytosol. acetyl-CoA:acetoin O-acetyltransferase (EC 2.3.1.190), encoded by HMPREF0833_RS02610 and HMPREF0833_RS02600 and lpdA and HMPREF0833_RS02605.
Subsystem: acetoin degradation

- UDP-N-acetylglucosamine + Undecaprenylphosphate <=> UMP + Undecaprenyl diphospho N-acetyl-glucosamine in the cytosol. UDP-N-acetyl-D-glucosamine:undecaprenyl-phosphate N-acetyl-D-glucosamine phosphotransferase (EC 2.7.8.33), encoded by HMPREF0833_RS09645.
Subsystem: enterobacterial common antigen biosynthesis

- Succinate + Ubiquinone-8 <=> Fumarate + Ubiquinol-8 in the cytosol. fumarate reductase complex (i.e. FRD, involved in anaerobic respiration, repressed in aerobic respiration) (EC 1.3.5.1, 1.3.99.1), encoded by HMPREF0833_RS03845.
Subsystem: aerobic respiration I (cytochrome c)

- H2O + 2-Phosphoglycolate => Phosphate + Glycolate in the cytosol. 2-Phosphoglycolate phosphohydrolase (EC 3.1.3.18), encoded by HMPREF0833_RS07125 and HMPREF0833_RS06600.
Subsystem: Glyoxylate and dicarboxylate metabolism

- Phosphate [extracellular space] + 3 Na+ [extracellular space] <=> Phosphate [cytosol] + 3 Na+ [cytosol]. phosphate transport in/out via three Na+ symporter (EC 2.A.58.-.-), encoded by HMPREF0833_RS09925.
- Ca2+ [extracellular space] + H+ [cytosol] => Ca2+ [cytosol] + H+ [extracellular space]. calcium transport in/out via proton antiporter (EC 2.A.19.-.-), no gene assigned.
Subsystem: Transport, extracellular

- Succinate + H+ + Cystathionine <=> L-Cysteine + O-Succinyl-L-homoserine in the cytosol. O-Succinyl-L-homoserine succinate-lyase (adding cysteine) (EC 2.5.1.48), encoded by HMPREF0833_RS04795.
Subsystem: Methionine and cysteine metabolism

- Fumarate + FADH2 => FAD + Succinate + H+ in the cytosol. Succinate:(acceptor) oxidoreductase (EC 1.3.99.1), encoded by HMPREF0833_RS03845.
Subsystem: Carbon fixation pathways in prokaryotes

- H+ [extracellular space] + K+ [cytosol] <=> H+ [cytosol] + K+ [extracellular space]. potassium transport out via proton antiport (EC 2.A.37.-.-), encoded by (HMPREF0833_RS05040 and HMPREF0833_RS05715) or (HMPREF0833_RS05710 and trkA).
Subsystem: Channel-type facilitator

- AMP + Triphosphate <=> ADP + PPi in the cytosol. adenylate kinase (Inorganic triphosphate), encoded by HMPREF0833_RS07990.
Subsystem: Nucleotide Metabolism

- H2O + 4-Nitrophenyl phosphate => Phosphate + PNP in the cytosol. 4-Nitrophenyl phosphate phosphohydrolase (EC 3.1.3.1, 3.1.3.2, 3.1.3.41), encoded by HMPREF0833_RS06330.
Subsystem: Aminobenzoate degradation

- S-Dihydroorotate + Ubiquinone-8 => Orotate + Ubiquinol-8 in the cytosol. (S)-dihydroorotate:quinone oxidoreductase (EC 1.3.3.1, 1.3.5.2), encoded by HMPREF0833_RS02115 and HMPREF0833_RS02110 and HMPREF0833_RS05925.
Subsystem: superpathway of histidine, purine, and pyrimidine biosynthesis

- ATP + Sedoheptulose7-phosphate <=> ADP + H+ + Sedoheptulose 1,7-bisphosphate in the cytosol. ATP:Sedoheptulose 7-phosphate 1-phosphotransferase (EC 2.7.1.11), encoded by pfkA.
Subsystem: sedoheptulose bisphosphate bypass

- NADP + D-glucose-6-phosphate <=> NADPH + H+ + 6-phospho-D-glucono-1-5-lactone in the cytosol. D-glucose-6-phosphate:NADP+ 1-oxidoreductase (EC 1.1.1.363, 1.1.1.49), encoded by zwf.
Subsystem: pentose phosphate pathway (oxidative branch) I

- Phosphoenolpyruvate [cytosol] + CELB [extracellular space] <=> Pyruvate [cytosol] + cellobiose 6-phoshate [cytosol]. cellobiose transport via PEP:Pyr PTS, encoded by (HMPREF0833_RS08600 and HMPREF0833_RS00670 and HMPREF0833_RS01740 and HMPREF0833_RS01745 and HMPREF0833_RS08590) or (HMPREF0833_RS01735 and HMPREF0833_RS08595).
Subsystem: Transport, periplasmatic

- 2-Hydroxymuconate => 4-Oxalocrotonate in the cytosol. 4-oxalocrotonate tautomerase (EC 5.3.2.-, 5.3.2.6), encoded by HMPREF0833_RS02475.
Subsystem: Benzoate degradation

- ATP + CoA + Succinate => ADP + Phosphate + Succinyl-CoA in the cytosol. Succinate:CoA ligase (ADP-forming) (EC 6.2.1.5), no gene assigned.
Subsystem: Citrate cycle (TCA cycle)

- 16 NADPH + 15 H+ + Acetoacetyl-ACP + 7 Malonyl-acyl-carrierprotein- => 8 H2O + 16 NADP + 7 CO2 + 7 ACP + Octadecanoyl-ACP in the cytosol. Fatty acid biosynthesis (n-C18:0), no gene assigned.
Subsystem: Fatty acid synthesis

- NAD + 2-Isopropylmalate => NADH + CO2 + 4MOP in the cytosol. 3-isopropylmalate dehydrogenase, no gene assigned.
Subsystem: Valine, leucine, and isoleucine metabolism

- L-Aspartate + H+ => CO2 + beta-Alanine in the cytosol. L-aspartate 1-carboxy-lyase (beta-alanine-forming) (EC 4.1.1.11, 4.1.1.15), no gene assigned.
- ATP + beta-Alanine + Pantoate => PPi + AMP + 2 H+ + PAN in the cytosol. (R)-Pantoate:beta-alanine ligase (AMP-forming) (EC 6.3.2.1), no gene assigned.
Subsystem: beta-Alanine metabolism

- H2O + NADP + p-Hydroxybenzaldehyde => NADPH + 2 H+ + 4-Hydroxybenzoate in the cytosol. 4-Hydroxybenzaldehyde:NADP+ oxidoreductase (EC 1.2.1.7), no gene assigned.
Subsystem: Toluene degradation

- 2 Acetyl-CoA => CoA + Acetoacetyl-CoA in the cytosol. Acetyl-CoA:acetyl-CoA C-acetyltransferase (EC 2.3.1.9), no gene assigned.
Subsystem: Fatty Acid Degradation

- Pyruvate + L-Aspartate4-semialdehyde => 2 H2O + H+ + Dihydrodipicolinate in the cytosol. L-Aspartate-4-semialdehyde hydro-lyase (adding pyruvate and cyclizing) (EC 4.2.1.52), no gene assigned.
Subsystem: L-lysine biosynthesis I

- NAD + CoA + 3MOP => NADH + CO2 + 2-Methylbutyryl-CoA in the cytosol. (S)-3-methyl-2-oxopentanoate:NAD+ 2-oxidoreductase (CoA-methylbutanoylating) (EC 1.2.1.-, 1.2.1.25), no gene assigned.
Subsystem: L-isoleucine degradation I

- NAD + CoA + 4MOP => NADH + CO2 + Isovaleryl-CoA in the cytosol. 4-methyl-2-oxopentanoate:NAD+ oxidoreductase (CoA-mehtylpropanoylating) (EC 1.2.1.25), no gene assigned.
Subsystem: L-leucine degradation I

- Isopentenyldiphosphate + all-trans-Hexaprenyl diphosphate => PPi + H+ + all-trans-Heptaprenyl diphosphate in the cytosol. trans-hexaprenyltranstransferase (EC 2.5.1.-, 2.5.1.30), no gene assigned.
Subsystem: Teichoic acid biosynthesis